Fatty acid synthesis in Helicobacter pylori Hp H 34
Subsystem of AGORA2 Helicobacter pylori Hp H 34, a genome-scale metabolic model of Helicobacter pylori Hp H 34, version 2.01. It holds 99 reactions and 6 genes.
Reactions are grouped by the subsystem they have in other AGORA2 strains.

1. 2-methylpropionyl-ACPmalonyl-[acyl-carrier-protein] C-acyltransferase (decarboxylating) (3OAS2M3), EC 2.3.1.41
   2-methylpropionyl-ACP,isobutyryl-ACP + H+ + Malonyl-[acyl-carrier protein] => 4-methyl-3-oxo-pentanoyl-ACP + acyl carrier protein + CO2  (cytoplasm)
   Genes: AYS24_RS04620 and AYS24_RS02410
   MetaNetX MNXR47568

2. 4-methyl-3-oxo-pentanoyl-ACPNADP+ oxidoreductase (3OAR4M5), EC 1.1.1.100
   4-methyl-3-oxo-pentanoyl-ACP + H+ + NADPH <=> 4-methyl-3-hydroxy-pentanoyl-ACP + NADP+  (cytoplasm)
   Genes: AYS24_RS04630 or AYS24_RS03545
   MetaNetX MNXR27684

3. 3-methylbutanoyl-ACPmalonyl-[acyl-carrier-protein] C-acyltransferase (decarboxylating) (3OAS3M4), EC 2.3.1.41
   3-methylbutanoyl-ACP,isovaleryl-ACP + H+ + Malonyl-[acyl-carrier protein] => 5-methyl-3-oxo-hexanoyl-ACP + acyl carrier protein + CO2  (cytoplasm)
   Genes: AYS24_RS04620 and AYS24_RS02410
   MetaNetX MNXR47561

4. 5-methyl-3-oxo-hexanoyl-ACPNADP+ oxidoreductase (3OAR5M6), EC 1.1.1.100
   5-methyl-3-oxo-hexanoyl-ACP + H+ + NADPH <=> 5-methyl-3-hydroxy-hexanoyl-ACP + NADP+  (cytoplasm)
   Genes: AYS24_RS04630 or AYS24_RS03545
   MetaNetX MNXR27659

5. 5-methyl-3-hydroxy-hexanoyl-ACP hydro-lyase (3HAD5M6), EC 4.2.1.59
   5-methyl-3-hydroxy-hexanoyl-ACP => 5-methyl-trans-hex-2-enoyl-ACP + H2O  (cytoplasm)
   MetaNetX MNXR27660

6. 5-methyl-trans-hex-2-enoyl-ACPNAD+ oxidoreductase (A-specific) (EAR5M6x), EC 1.3.1.9
   5-methyl-trans-hex-2-enoyl-ACP + H+ + NADH => 5-methyl-hexanoyl-ACP + NAD+  (cytoplasm)
   Genes: AYS24_RS02375
   MetaNetX MNXR27713

7. 5-methyl-hexanoyl-ACPmalonyl-[acyl-carrier-protein] C-acyltransferase (decarboxylating) (3OAS5M6), EC 2.3.1.41
   5-methyl-hexanoyl-ACP + H+ + Malonyl-[acyl-carrier protein] => 7-methyl-3-oxo-octanoyl-ACP + acyl carrier protein + CO2  (cytoplasm)
   Genes: AYS24_RS02410 and AYS24_RS04620
   MetaNetX MNXR47562

8. 7-methyl-3-oxo-octanoyl-ACPNADP+ oxidoreductase (3OAR7M8), EC 1.1.1.100
   7-methyl-3-oxo-octanoyl-ACP + H+ + NADPH <=> 7-methyl-3-hydroxy-octanoyl-ACP + NADP+  (cytoplasm)
   Genes: AYS24_RS03545 or AYS24_RS04630
   MetaNetX MNXR27663

9. 7-methyl-3-hydroxy-octanoyl-ACP hydro-lyase (3HAD7M8), EC 4.2.1.59
   7-methyl-3-hydroxy-octanoyl-ACP => 7-methyl-trans-oct-2-enoyl-ACP + H2O  (cytoplasm)
   MetaNetX MNXR27664

10. 7-methyl-trans-oct-2-enoyl-ACPNAD+ oxidoreductase (A-specific) (EAR7M8x), EC 1.3.1.9
   7-methyl-trans-oct-2-enoyl-ACP + H+ + NADH => 7-methyl-octanoyl-ACP + NAD+  (cytoplasm)
   Genes: AYS24_RS02375
   MetaNetX MNXR27714

11. 7-methyl-octanoyl-ACPmalonyl-[acyl-carrier-protein] C-acyltransferase (decarboxylating) (3OAS7M8), EC 2.3.1.41
   7-methyl-octanoyl-ACP + H+ + Malonyl-[acyl-carrier protein] => 9-methyl-3-oxo-decanoyl-ACP + acyl carrier protein + CO2  (cytoplasm)
   Genes: AYS24_RS02410 and AYS24_RS04620
   MetaNetX MNXR47563

12. 9-methyl-3-oxo-decanoyl-ACPNADP+ oxidoreductase (3OAR9M10), EC 1.1.1.100
   9-methyl-3-oxo-decanoyl-ACP + H+ + NADPH <=> 9-methyl-3-hydroxy-decanoyl-ACP + NADP+  (cytoplasm)
   Genes: AYS24_RS03545 or AYS24_RS04630
   MetaNetX MNXR27667

13. 9-methyl-3-hydroxy-decanoyl-ACP hydro-lyase (3HAD9M10), EC 4.2.1.59
   9-methyl-3-hydroxy-decanoyl-ACP => 9-methyl-trans-dec-2-enoyl-ACP + H2O  (cytoplasm)
   MetaNetX MNXR27668

14. 9-methyl-trans-dec-2-enoyl-ACPNAD+ oxidoreductase (A-specific) (EAR9M10x), EC 1.3.1.9
   9-methyl-trans-dec-2-enoyl-ACP + H+ + NADH => 9-methyl-decanoyl-ACP + NAD+  (cytoplasm)
   Genes: AYS24_RS02375
   MetaNetX MNXR27715

15. 9-methyl-decanoyl-ACPmalonyl-[acyl-carrier-protein] C-acyltransferase (decarboxylating) (3OAS9M10), EC 2.3.1.41
   9-methyl-decanoyl-ACP + H+ + Malonyl-[acyl-carrier protein] => 11-methyl-3-oxo-dodecanoyl-ACP + acyl carrier protein + CO2  (cytoplasm)
   Genes: AYS24_RS04620 and AYS24_RS02410
   MetaNetX MNXR47564

16. 11-methyl-3-oxo-dodecanoyl-ACPNADP+ oxidoreductase (3OAR11M12), EC 1.1.1.100
   11-methyl-3-oxo-dodecanoyl-ACP + H+ + NADPH <=> 11-methyl-3-hydroxy-dodecanoyl-ACP + NADP+  (cytoplasm)
   Genes: AYS24_RS03545 or AYS24_RS04630
   MetaNetX MNXR27671

17. 11-methyl-3-hydroxy-dodecanoyl-ACP hydro-lyase (3HAD11M12), EC 4.2.1.59
   11-methyl-3-hydroxy-dodecanoyl-ACP => 11-methyl-trans-dodec-2-enoyl-ACP + H2O  (cytoplasm)
   MetaNetX MNXR27672

18. 11-methyl-trans-dodec-2-enoyl-ACPNAD+ oxidoreductase (A-specific) (EAR11M12x), EC 1.3.1.9
   11-methyl-trans-dodec-2-enoyl-ACP + H+ + NADH => 11-methyl-dodecanoyl-ACP + NAD+  (cytoplasm)
   Genes: AYS24_RS02375
   MetaNetX MNXR27716

19. 11-methyl-dodecanoyl-ACPmalonyl-[acyl-carrier-protein] C-acyltransferase (decarboxylating) (3OAS11M12), EC 2.3.1.41
   11-methyl-dodecanoyl-ACP + H+ + Malonyl-[acyl-carrier protein] => 13-methyl-3-oxo-tetra-decanoyl-ACP + acyl carrier protein + CO2  (cytoplasm)
   Genes: AYS24_RS02410 and AYS24_RS04620
   MetaNetX MNXR47565

20. 13-methyl-3-oxo-tetra-decanoyl-ACPNADP+ oxidoreductase (3OAR13M14), EC 1.1.1.100
   13-methyl-3-oxo-tetra-decanoyl-ACP + H+ + NADPH <=> 13-methyl-3-hydroxy-tetra-decanoyl-ACP + NADP+  (cytoplasm)
   Genes: AYS24_RS03545 or AYS24_RS04630
   MetaNetX MNXR27675

21. 13-methyl-3-hydroxy-tetra-decanoyl-ACP hydro-lyase (3HAD13M14), EC 4.2.1.59
   13-methyl-3-hydroxy-tetra-decanoyl-ACP => 13-methyl-trans-tetra-dec-2-enoyl-ACP + H2O  (cytoplasm)
   MetaNetX MNXR27676

22. 13-methyl-trans-tetra-dec-2-enoyl-ACPNAD+ oxidoreductase (A-specific) (EAR13M14x), EC 1.3.1.9
   13-methyl-trans-tetra-dec-2-enoyl-ACP + H+ + NADH => 13-methyl-tetra-decanoyl-ACP + NAD+  (cytoplasm)
   Genes: AYS24_RS02375
   MetaNetX MNXR27717

23. 13-methyl-tetra-decanoyl-ACPmalonyl-[acyl-carrier-protein] C-acyltransferase (decarboxylating) (3OAS13M14), EC 2.3.1.41
   13-methyl-tetra-decanoyl-ACP + H+ + Malonyl-[acyl-carrier protein] => 15-methyl-3-oxo-hexa-decanoyl-ACP + acyl carrier protein + CO2  (cytoplasm)
   Genes: AYS24_RS04620 and AYS24_RS02410
   MetaNetX MNXR47566

24. 15-methyl-3-oxo-hexa-decanoyl-ACPNADP+ oxidoreductase (3OAR15M16), EC 1.1.1.100
   15-methyl-3-oxo-hexa-decanoyl-ACP + H+ + NADPH <=> 15-methyl-3-hydroxy-hexa-decanoyl-ACP + NADP+  (cytoplasm)
   Genes: AYS24_RS03545 or AYS24_RS04630
   MetaNetX MNXR27679

25. 15-methyl-3-hydroxy-hexa-decanoyl-ACP hydro-lyase (3HAD15M16), EC 4.2.1.59
   15-methyl-3-hydroxy-hexa-decanoyl-ACP => 15-methyl-trans-hexa-dec-2-enoyl-ACP + H2O  (cytoplasm)
   MetaNetX MNXR27680

26. 15-methyl-trans-hexa-dec-2-enoyl-ACPNAD+ oxidoreductase (A-specific) (EAR15M16x), EC 1.3.1.9
   15-methyl-trans-hexa-dec-2-enoyl-ACP + H+ + NADH => 15-methyl-hexa-decanoyl-ACP + NAD+  (cytoplasm)
   Genes: AYS24_RS02375
   MetaNetX MNXR27718

27. 4-methyl-3-oxo-hexanoyl-ACPmalonyl-[acyl-carrier-protein] C-acyltransferase (decarboxylating) (3OAS4M3O6), EC 2.3.1.41
   2-methylbutanoyl-ACP,2-methylbutyryl-ACP + H+ + Malonyl-[acyl-carrier protein] => 4-methyl-3-oxo-hexanoyl-ACP + acyl carrier protein + CO2  (cytoplasm)
   Genes: AYS24_RS04620 and AYS24_RS02410
   MetaNetX MNXR47554

28. 4-methyl-3-oxo-hexanoyl-ACPNADP+ oxidoreductase (3OAR4M6), EC 1.1.1.100
   4-methyl-3-oxo-hexanoyl-ACP + H+ + NADPH <=> 4-methyl-3-hydroxy-hexanoyl-ACP + NADP+  (cytoplasm)
   Genes: AYS24_RS04630 or AYS24_RS03545
   MetaNetX MNXR27634

29. 4-methyl-3-hydroxy-hexanoyl-ACP hydro-lyase (3HAD4M6), EC 4.2.1.59
   4-methyl-3-hydroxy-hexanoyl-ACP => 4-methyl-trans-hex-2-enoyl-ACP + H2O  (cytoplasm)
   MetaNetX MNXR27635

30. 4-methyl-trans-hex-2-enoyl-ACPNAD+ oxidoreductase (A-specific) (EAR4M6x), EC 1.3.1.9
   4-methyl-trans-hex-2-enoyl-ACP + H+ + NADH => 4-methyl-hexanoyl-ACP + NAD+  (cytoplasm)
   Genes: AYS24_RS02375
   MetaNetX MNXR27707

31. 4-methyl-hexanoyl-ACPmalonyl-[acyl-carrier-protein] C-acyltransferase (decarboxylating) (3OAS4M6), EC 2.3.1.41
   4-methyl-hexanoyl-ACP + H+ + Malonyl-[acyl-carrier protein] => 6-methyl-3-oxo-octanoyl-ACP + acyl carrier protein + CO2  (cytoplasm)
   Genes: AYS24_RS04620 and AYS24_RS02410
   MetaNetX MNXR47555

32. 6-methyl-3-oxo-octanoyl-ACPNADP+ oxidoreductase (3OAR6M8), EC 1.1.1.100
   6-methyl-3-oxo-octanoyl-ACP + H+ + NADPH <=> 6-methyl-3-hydroxy-octanoyl-ACP + NADP+  (cytoplasm)
   Genes: AYS24_RS04630 or AYS24_RS03545
   MetaNetX MNXR27638

33. 6-methyl-3-hydroxy-octanoyl-ACP hydro-lyase (3HAD6M8), EC 4.2.1.59
   6-methyl-3-hydroxy-octanoyl-ACP => 6-methyl-trans-oct-2-enoyl-ACP + H2O  (cytoplasm)
   MetaNetX MNXR27639

34. 6-methyl-trans-oct-2-enoyl-ACPNAD+ oxidoreductase (A-specific) (EAR6M8x), EC 1.3.1.9
   6-methyl-trans-oct-2-enoyl-ACP + H+ + NADH => 6-methyl-octanoyl-ACP + NAD+  (cytoplasm)
   Genes: AYS24_RS02375
   MetaNetX MNXR27708

35. 6-methyl-octanoyl-ACPmalonyl-[acyl-carrier-protein] C-acyltransferase (decarboxylating) (3OAS6M8), EC 2.3.1.41
   6-methyl-octanoyl-ACP + H+ + Malonyl-[acyl-carrier protein] => 8-methyl-3-oxo-decanoyl-ACP + acyl carrier protein + CO2  (cytoplasm)
   Genes: AYS24_RS04620 and AYS24_RS02410
   MetaNetX MNXR47556

36. 8-methyl-3-oxo-decanoyl-ACPNADP+ oxidoreductase (3OAR8M10), EC 1.1.1.100
   8-methyl-3-oxo-decanoyl-ACP + H+ + NADPH <=> 8-methyl-3-hydroxy-decanoyl-ACP + NADP+  (cytoplasm)
   Genes: AYS24_RS03545 or AYS24_RS04630
   MetaNetX MNXR27642

37. 8-methyl-3-hydroxy-decanoyl-ACP hydro-lyase (3HAD8M10), EC 4.2.1.59
   8-methyl-3-hydroxy-decanoyl-ACP => 8-methyl-trans-dec-2-enoyl-ACP + H2O  (cytoplasm)
   MetaNetX MNXR27643

38. 8-methyl-trans-dec-2-enoyl-ACPNAD+ oxidoreductase (A-specific) (EAR8M10x), EC 1.3.1.9
   8-methyl-trans-dec-2-enoyl-ACP + H+ + NADH => 8-methyl-decanoyl-ACP + NAD+  (cytoplasm)
   Genes: AYS24_RS02375
   MetaNetX MNXR27709

39. 8-methyl-decanoyl-ACPmalonyl-[acyl-carrier-protein] C-acyltransferase (decarboxylating) (3OAS8M10), EC 2.3.1.41
   8-methyl-decanoyl-ACP + H+ + Malonyl-[acyl-carrier protein] => 10-methyl-3-oxo-dodecanoyl-ACP + acyl carrier protein + CO2  (cytoplasm)
   Genes: AYS24_RS04620 and AYS24_RS02410
   MetaNetX MNXR47557

40. 10-methyl-3-oxo-dodecanoyl-ACPNADP+ oxidoreductase (3OAR10M12), EC 1.1.1.100
   10-methyl-3-oxo-dodecanoyl-ACP + H+ + NADPH <=> 10-methyl-3-hydroxy-dodecanoyl-ACP + NADP+  (cytoplasm)
   Genes: AYS24_RS04630 or AYS24_RS03545
   MetaNetX MNXR27646

41. 10-methyl-3-hydroxy-dodecanoyl-ACP hydro-lyase (3HAD10M12), EC 4.2.1.59
   10-methyl-3-hydroxy-dodecanoyl-ACP => 10-methyl-trans-dodec-2-enoyl-ACP + H2O  (cytoplasm)
   MetaNetX MNXR27647

42. 10-methyl-trans-dodec-2-enoyl-ACPNAD+ oxidoreductase (A-specific) (EAR10M12x), EC 1.3.1.9
   10-methyl-trans-dodec-2-enoyl-ACP + H+ + NADH => 10-methyl-dodecanoyl-ACP + NAD+  (cytoplasm)
   Genes: AYS24_RS02375
   MetaNetX MNXR27710

43. 10-methyl-dodecanoyl-ACPmalonyl-[acyl-carrier-protein] C-acyltransferase (decarboxylating) (3OAS10M12), EC 2.3.1.41
   10-methyl-dodecanoyl-ACP + H+ + Malonyl-[acyl-carrier protein] => 12-methyl-3-oxo-tetra-decanoyl-ACP + acyl carrier protein + CO2  (cytoplasm)
   Genes: AYS24_RS02410 and AYS24_RS04620
   MetaNetX MNXR47558

44. 12-methyl-3-oxo-tetra-decanoyl-ACPNADP+ oxidoreductase (3OAR12M14), EC 1.1.1.100
   12-methyl-3-oxo-tetra-decanoyl-ACP + H+ + NADPH <=> 12-methyl-3-hydroxy-tetra-decanoyl-ACP + NADP+  (cytoplasm)
   Genes: AYS24_RS03545 or AYS24_RS04630
   MetaNetX MNXR27650

45. 12-methyl-3-hydroxy-tetra-decanoyl-ACP hydro-lyase (3HAD12M14), EC 4.2.1.59
   12-methyl-3-hydroxy-tetra-decanoyl-ACP => 12-methyl-trans-tetra-dec-2-enoyl-ACP + H2O  (cytoplasm)
   MetaNetX MNXR27651

46. 12-methyl-trans-tetra-dec-2-enoyl-ACPNAD+ oxidoreductase (A-specific) (EAR12M14x), EC 1.3.1.9
   12-methyl-trans-tetra-dec-2-enoyl-ACP + H+ + NADH => 12-methyl-tetra-decanoyl-ACP + NAD+  (cytoplasm)
   Genes: AYS24_RS02375
   MetaNetX MNXR27711

47. 12-methyl-tetra-decanoyl-ACPmalonyl-[acyl-carrier-protein] C-acyltransferase (decarboxylating) (3OAS12M14), EC 2.3.1.41
   12-methyl-tetra-decanoyl-ACP + H+ + Malonyl-[acyl-carrier protein] => 14-methyl-3-oxo-hexa-decanoyl-ACP + acyl carrier protein + CO2  (cytoplasm)
   Genes: AYS24_RS02410 and AYS24_RS04620
   MetaNetX MNXR47559

48. 14-methyl-3-oxo-hexa-decanoyl-ACPNADP+ oxidoreductase (3OAR14M16), EC 1.1.1.100
   14-methyl-3-oxo-hexa-decanoyl-ACP + H+ + NADPH <=> 14-methyl-3-hydroxy-hexa-decanoyl-ACP + NADP+  (cytoplasm)
   Genes: AYS24_RS03545 or AYS24_RS04630
   MetaNetX MNXR27654

49. 14-methyl-3-hydroxy-hexa-decanoyl-ACP hydro-lyase (3HAD14M16), EC 4.2.1.59
   14-methyl-3-hydroxy-hexa-decanoyl-ACP => 14-methyl-trans-hexa-dec-2-enoyl-ACP + H2O  (cytoplasm)
   MetaNetX MNXR27655

50. 14-methyl-trans-hexa-dec-2-enoyl-ACPNAD+ oxidoreductase (A-specific) (EAR14M16x), EC 1.3.1.9
   14-methyl-trans-hexa-dec-2-enoyl-ACP + H+ + NADH => 14-methyl-hexa-decanoyl-ACP + NAD+  (cytoplasm)
   Genes: AYS24_RS02375
   MetaNetX MNXR27712

51. 10-methyl-trans-undec-2-enoyl-ACPNAD+ oxidoreductase (A-specific) (EAR10M11x), EC 1.3.1.9
   10-methyl-trans-undec-2-enoyl-ACP + H+ + NADH => 10-methyl-undecanoyl-ACP + NAD+  (cytoplasm)
   Genes: AYS24_RS02375
   MetaNetX MNXR27722

52. 10-methyl-undecanoyl-ACPmalonyl-[acyl-carrier-protein] C-acyltransferase (decarboxylating) (3OAS10M11), EC 2.3.1.41
   10-methyl-undecanoyl-ACP + H+ + Malonyl-[acyl-carrier protein] => 12-methyl-3-oxo-tridecanoyl-ACP + acyl carrier protein + CO2  (cytoplasm)
   Genes: AYS24_RS02410 and AYS24_RS04620
   MetaNetX MNXR47572

53. 12-methyl-3-oxo-tridecanoyl-ACPNADP+ oxidoreductase (3OAR12M13), EC 1.1.1.100
   12-methyl-3-oxo-tridecanoyl-ACP + H+ + NADPH <=> 12-methyl-3-hydroxy-tridecanoyl-ACP + NADP+  (cytoplasm)
   Genes: AYS24_RS04630 or AYS24_RS03545
   MetaNetX MNXR27700

54. 12-methyl-trans-tridec-2-enoyl-ACPNAD+ oxidoreductase (A-specific) (EAR12M13x), EC 1.3.1.9
   12-methyl-trans-tridec-2-enoyl-ACP + H+ + NADH => 12-methyl-tridecanoyl-ACP + NAD+  (cytoplasm)
   Genes: AYS24_RS02375
   MetaNetX MNXR27723

55. 12-methyl-tridecanoyl-ACPmalonyl-[acyl-carrier-protein] C-acyltransferase (decarboxylating) (3OAS12M13), EC 2.3.1.41
   12-methyl-tridecanoyl-ACP + H+ + Malonyl-[acyl-carrier protein] => 14-methyl-3-oxo-pentadecanoyl-ACP + acyl carrier protein + CO2  (cytoplasm)
   Genes: AYS24_RS04620 and AYS24_RS02410
   MetaNetX MNXR47573

56. 14-methyl-3-oxo-pentadecanoyl-ACPNADP+ oxidoreductase (3OAR14M15), EC 1.1.1.100
   14-methyl-3-oxo-pentadecanoyl-ACP + H+ + NADPH <=> 14-methyl-3-hydroxy-pentadecanoyl-ACP + NADP+  (cytoplasm)
   Genes: AYS24_RS03545 or AYS24_RS04630
   MetaNetX MNXR27704

57. 14-methyl-trans-pentadec-2-enoyl-ACPNAD+ oxidoreductase (A-specific) (EAR14M15x), EC 1.3.1.9
   14-methyl-trans-pentadec-2-enoyl-ACP + H+ + NADH => 14-methyl-pentadecanoyl-ACP + NAD+  (cytoplasm)
   Genes: AYS24_RS02375
   MetaNetX MNXR27724

58. 4-methyl-trans-pent-2-enoyl-ACPNAD+ oxidoreductase (A-specific) (EAR4M5x), EC 1.3.1.9
   4-methyl-trans-pent-2-enoyl-ACP + H+ + NADH => 4-methyl-pentanoyl-ACP + NAD+  (cytoplasm)
   Genes: AYS24_RS02375
   MetaNetX MNXR27719

59. 4-methyl-pentanoyl-ACPmalonyl-[acyl-carrier-protein] C-acyltransferase (decarboxylating) (3OAS4M5), EC 2.3.1.41
   4-methyl-pentanoyl-ACP + H+ + Malonyl-[acyl-carrier protein] => 6-methyl-3-oxo-heptanoyl-ACP + acyl carrier protein + CO2  (cytoplasm)
   Genes: AYS24_RS02410 and AYS24_RS04620
   MetaNetX MNXR47569

60. 6-methyl-3-oxo-heptanoyl-ACPNADP+ oxidoreductase (3OAR6M7), EC 1.1.1.100
   6-methyl-3-oxo-heptanoyl-ACP + H+ + NADPH <=> 6-methyl-3-hydroxy-heptanoyl-ACP + NADP+  (cytoplasm)
   Genes: AYS24_RS03545 or AYS24_RS04630
   MetaNetX MNXR27688

61. 6-methyl-trans-hept-2-enoyl-ACPNAD+ oxidoreductase (A-specific) (EAR6M7x), EC 1.3.1.9
   6-methyl-trans-hept-2-enoyl-ACP + H+ + NADH => 6-methyl-heptanoyl-ACP + NAD+  (cytoplasm)
   Genes: AYS24_RS02375
   MetaNetX MNXR27720

62. 6-methyl-heptanoyl-ACPmalonyl-[acyl-carrier-protein] C-acyltransferase (decarboxylating) (3OAS6M7), EC 2.3.1.41
   6-methyl-heptanoyl-ACP + H+ + Malonyl-[acyl-carrier protein] => 8-methyl-3-oxo-nonanoyl-ACP + acyl carrier protein + CO2  (cytoplasm)
   Genes: AYS24_RS04620 and AYS24_RS02410
   MetaNetX MNXR47570

63. 8-methyl-3-oxo-nonanoyl-ACPNADP+ oxidoreductase (3OAR8M9), EC 1.1.1.100
   8-methyl-3-oxo-nonanoyl-ACP + H+ + NADPH <=> 8-methyl-3-hydroxy-nonanoyl-ACP + NADP+  (cytoplasm)
   Genes: AYS24_RS03545 or AYS24_RS04630
   MetaNetX MNXR27692

64. 8-methyl-trans-non-2-enoyl-ACPNAD+ oxidoreductase (A-specific) (EAR8M9x), EC 1.3.1.9
   8-methyl-trans-non-2-enoyl-ACP + H+ + NADH => 8-methyl-nonanoyl-ACP + NAD+  (cytoplasm)
   Genes: AYS24_RS02375
   MetaNetX MNXR27721

65. 8-methyl-nonanoyl-ACPmalonyl-[acyl-carrier-protein] C-acyltransferase (decarboxylating) (3OAS8M9), EC 2.3.1.41
   8-methyl-nonanoyl-ACP + H+ + Malonyl-[acyl-carrier protein] => 10-methyl-3-oxo-undecanoyl-ACP + acyl carrier protein + CO2  (cytoplasm)
   Genes: AYS24_RS02410 and AYS24_RS04620
   MetaNetX MNXR47571

66. 10-methyl-3-oxo-undecanoyl-ACPNADP+ oxidoreductase (3OAR10M11), EC 1.1.1.100
   10-methyl-3-oxo-undecanoyl-ACP + H+ + NADPH <=> 10-methyl-3-hydroxy-undecanoyl-ACP + NADP+  (cytoplasm)
   Genes: AYS24_RS04630 or AYS24_RS03545
   MetaNetX MNXR27696

67. beta-ketoacyl-ACP synthase (KAS14), EC 2.3.1.41
   Acetyl-ACP + H+ + Malonyl-[acyl-carrier protein] => acyl carrier protein + Acetoacetyl-ACP + CO2  (cytoplasm)
   Genes: AYS24_RS02410 and AYS24_RS04620
   MetaNetX MNXR83172

68. 3-oxoacyl-[acyl-carrier-protein] reductase (n-C4:0) (3OAR40), EC 1.1.1.100
   Acetoacetyl-ACP + H+ + NADPH <=> (3R)-3-Hydroxyacyl-[acyl-carrier protein] + NADP+  (cytoplasm)
   Genes: AYS24_RS03545 or AYS24_RS04630 or WP_001160858.1
   MetaNetX MNXR74285

69. 3-hydroxyacyl-[acyl-carrier-protein] dehydratase (n-C4:0) (3HAD40), EC 4.2.1.59
   (3R)-3-Hydroxyacyl-[acyl-carrier protein] => But-2-enoyl-[acyl-carrier protein] + H2O  (cytoplasm)
   MetaNetX MNXR71008

70. enoyl-[acyl-carrier-protein] reductase (NADH) (n-C4:0) (EAR40x), EC 1.3.1.9
   But-2-enoyl-[acyl-carrier protein] + H+ + NADH => Butyryl-ACP (n-C4:0ACP) + NAD+  (cytoplasm)
   Genes: AYS24_RS02375

71. 3-oxoacyl-[acyl-carrier-protein] synthase (n-C6:0) (3OAS60), EC 2.3.1.41
   Butyryl-ACP (n-C4:0ACP) + H+ + Malonyl-[acyl-carrier protein] => 3-Oxohexanoyl-[acyl-carrier protein] + acyl carrier protein + CO2  (cytoplasm)
   Genes: AYS24_RS04620 and AYS24_RS02410
   MetaNetX MNXR81385

72. 3-oxoacyl-[acyl-carrier-protein] reductase (n-C6:0) (3OAR60), EC 1.1.1.100
   3-Oxohexanoyl-[acyl-carrier protein] + H+ + NADPH <=> (R)-3-Hydroxyhexanoyl-[acyl-carrier protein] + NADP+  (cytoplasm)
   Genes: AYS24_RS03545 or AYS24_RS04630 or WP_001160858.1
   MetaNetX MNXR68190

73. 3-hydroxyacyl-[acyl-carrier-protein] dehydratase (n-C6:0) (3HAD60), EC 4.2.1.59
   (R)-3-Hydroxyhexanoyl-[acyl-carrier protein] => H2O + trans-Hex-2-enoyl-[acyl-carrier protein]  (cytoplasm)
   MetaNetX MNXR68177

74. enoyl-[acyl-carrier-protein] reductase (NADH) (n-C6:0) (EAR60x), EC 1.3.1.9
   H+ + NADH + trans-Hex-2-enoyl-[acyl-carrier protein] => Hexanoyl-ACP (n-C6:0ACP) + NAD+  (cytoplasm)
   Genes: AYS24_RS02375
   MetaNetX MNXR68780

75. 3-oxoacyl-[acyl-carrier-protein] synthase (n-C8:0) (3OAS80), EC 2.3.1.41
   H+ + Hexanoyl-ACP (n-C6:0ACP) + Malonyl-[acyl-carrier protein] => 3-Oxooctanoyl-[acyl-carrier protein] + acyl carrier protein + CO2  (cytoplasm)
   Genes: AYS24_RS02410 and AYS24_RS04620
   MetaNetX MNXR81386

76. 3-oxoacyl-[acyl-carrier-protein] reductase (n-C8:0) (3OAR80), EC 1.1.1.100
   3-Oxooctanoyl-[acyl-carrier protein] + H+ + NADPH <=> (R)-3-Hydroxyoctanoyl-[acyl-carrier protein] + NADP+  (cytoplasm)
   Genes: AYS24_RS04630 or AYS24_RS03545 or WP_001160858.1
   MetaNetX MNXR68191

77. 3-hydroxyacyl-[acyl-carrier-protein] dehydratase (n-C8:0) (3HAD80), EC 4.2.1.59
   (R)-3-Hydroxyoctanoyl-[acyl-carrier protein] => H2O + trans-Oct-2-enoyl-[acyl-carrier protein]  (cytoplasm)
   MetaNetX MNXR68178

78. enoyl-[acyl-carrier-protein] reductase (NADH) (n-C8:0) (EAR80x), EC 1.3.1.9
   H+ + NADH + trans-Oct-2-enoyl-[acyl-carrier protein] => NAD+ + Octanoyl-ACP (n-C8:0ACP)  (cytoplasm)
   Genes: AYS24_RS02375
   MetaNetX MNXR68782

79. 3-oxoacyl-[acyl-carrier-protein] synthase (n-C10:0) (3OAS100), EC 2.3.1.41
   H+ + Malonyl-[acyl-carrier protein] + Octanoyl-ACP (n-C8:0ACP) => 3-Oxodecanoyl-[acyl-carrier protein] + acyl carrier protein + CO2  (cytoplasm)
   Genes: AYS24_RS02410 and AYS24_RS04620
   MetaNetX MNXR81380

80. 3-oxoacyl-[acyl-carrier-protein] reductase (n-C10:0) (3OAR100), EC 1.1.1.100
   3-Oxodecanoyl-[acyl-carrier protein] + H+ + NADPH <=> (R)-3-Hydroxydecanoyl-[acyl-carrier protein] + NADP+  (cytoplasm)
   Genes: AYS24_RS04630 or AYS24_RS03545 or WP_001160858.1
   MetaNetX MNXR68183

81. 3-hydroxyacyl-[acyl-carrier-protein] dehydratase (n-C10:0) (3HAD100), EC 4.2.1.59
   (R)-3-Hydroxydecanoyl-[acyl-carrier protein] => H2O + trans-Dec-2-enoyl-[acyl-carrier protein]  (cytoplasm)
   MetaNetX MNXR68167

82. enoyl-[acyl-carrier-protein] reductase (NADH) (n-C10:0) (EAR100x), EC 1.3.1.9
   H+ + NADH + trans-Dec-2-enoyl-[acyl-carrier protein] => Decanoyl-ACP (n-C10:0ACP) + NAD+  (cytoplasm)
   Genes: AYS24_RS02375
   MetaNetX MNXR68768

83. 3-oxoacyl-[acyl-carrier-protein] synthase (n-C12:0) (3OAS120), EC 2.3.1.41
   Decanoyl-ACP (n-C10:0ACP) + H+ + Malonyl-[acyl-carrier protein] => 3-Oxododecanoyl-[acyl-carrier protein] + acyl carrier protein + CO2  (cytoplasm)
   Genes: AYS24_RS02410 and AYS24_RS04620
   MetaNetX MNXR81381

84. 3-oxoacyl-[acyl-carrier-protein] reductase (n-C12:0) (3OAR120), EC 1.1.1.100
   3-Oxododecanoyl-[acyl-carrier protein] + H+ + NADPH <=> (R)-3-Hydroxydodecanoyl-[acyl-carrier protein] + NADP+  (cytoplasm)
   Genes: AYS24_RS03545 or AYS24_RS04630 or WP_001160858.1
   MetaNetX MNXR68184

85. 3-hydroxyacyl-[acyl-carrier-protein] dehydratase (n-C12:0) (3HAD120), EC 4.2.1.59
   (R)-3-Hydroxydodecanoyl-[acyl-carrier protein] => H2O + trans-Dodec-2-enoyl-[acyl-carrier protein]  (cytoplasm)
   MetaNetX MNXR68168

86. enoyl-[acyl-carrier-protein] reductase (NADH) (n-C12:0) (EAR120x), EC 1.3.1.9
   H+ + NADH + trans-Dodec-2-enoyl-[acyl-carrier protein] => Dodecanoyl-ACP (n-C12:0ACP) + NAD+  (cytoplasm)
   Genes: AYS24_RS02375
   MetaNetX MNXR68770

87. 3-oxoacyl-[acyl-carrier-protein] synthase (n-C14:0) (3OAS140), EC 2.3.1.41
   Dodecanoyl-ACP (n-C12:0ACP) + H+ + Malonyl-[acyl-carrier protein] => 3-Oxotetradecanoyl-[acyl-carrier protein] + acyl carrier protein + CO2  (cytoplasm)
   Genes: AYS24_RS04620 and AYS24_RS02410
   MetaNetX MNXR81382

88. 3-oxoacyl-[acyl-carrier-protein] reductase (n-C14:0) (3OAR140), EC 1.1.1.100
   3-Oxotetradecanoyl-[acyl-carrier protein] + H+ + NADPH <=> (R)-3-Hydroxytetradecanoyl-[acyl-carrier protein] + NADP+  (cytoplasm)
   Genes: AYS24_RS03545 or AYS24_RS04630 or WP_001160858.1
   MetaNetX MNXR68185

89. 3-hydroxyacyl-[acyl-carrier-protein] dehydratase (n-C14:0) (3HAD140), EC 4.2.1.59
   (R)-3-Hydroxytetradecanoyl-[acyl-carrier protein] => H2O + trans-Tetradec-2-enoyl-[acyl-carrier protein]  (cytoplasm)
   MetaNetX MNXR68170

90. enoyl-[acyl-carrier-protein] reductase (NADH) (n-C14:0) (EAR140x), EC 1.3.1.9
   H+ + NADH + trans-Tetradec-2-enoyl-[acyl-carrier protein] => Myristoyl-ACP (n-C14:0ACP) + NAD+  (cytoplasm)
   Genes: AYS24_RS02375
   MetaNetX MNXR68773

91. 3-oxoacyl-[acyl-carrier-protein] synthase (n-C16:0) (3OAS160), EC 2.3.1.41
   H+ + Malonyl-[acyl-carrier protein] + Myristoyl-ACP (n-C14:0ACP) => 3-Oxohexadecanoyl-[acyl-carrier protein] + acyl carrier protein + CO2  (cytoplasm)
   Genes: AYS24_RS04620 and AYS24_RS02410
   MetaNetX MNXR81383

92. 3-oxoacyl-[acyl-carrier-protein] reductase (n-C16:0) (3OAR160), EC 1.1.1.100
   3-Oxohexadecanoyl-[acyl-carrier protein] + H+ + NADPH <=> R-3-hydroxypalmitoyl-[acyl-carrier protein] + NADP+  (cytoplasm)
   Genes: AYS24_RS03545 or AYS24_RS04630 or WP_001160858.1
   MetaNetX MNXR68186

93. 3-hydroxyacyl-[acyl-carrier-protein] dehydratase (n-C16:0) (3HAD160), EC 4.2.1.59
   R-3-hydroxypalmitoyl-[acyl-carrier protein] => H2O + trans-Hexadec-2-enoyl-[acyl-carrier protein]  (cytoplasm)
   MetaNetX MNXR68172

94. enoyl-[acyl-carrier-protein] reductase (NADH) (n-C16:0) (EAR160x), EC 1.3.1.9
   H+ + NADH + trans-Hexadec-2-enoyl-[acyl-carrier protein] => NAD+ + Palmitoyl-ACP (n-C16:0ACP)  (cytoplasm)
   Genes: AYS24_RS02375
   MetaNetX MNXR74372

95. 3-oxoacyl-[acyl-carrier-protein] synthase (n-C18:0) (3OAS180), EC 2.3.1.41
   H+ + Malonyl-[acyl-carrier protein] + Palmitoyl-ACP (n-C16:0ACP) => 3-Oxooctadecanoyl-[acyl-carrier protein] + acyl carrier protein + CO2  (cytoplasm)
   Genes: AYS24_RS02410 and AYS24_RS04620
   MetaNetX MNXR79893

96. 3-oxoacyl-[acyl-carrier-protein] reductase (n-C18:0) (3OAR180), EC 1.1.1.100
   3-Oxooctadecanoyl-[acyl-carrier protein] + H+ + NADPH <=> (R)-3-Hydroxyoctadecanoyl-[acyl-carrier protein] + NADP+  (cytoplasm)
   Genes: AYS24_RS04630 or AYS24_RS03545
   MetaNetX MNXR27735

97. 3-hydroxyacyl-[acyl-carrier-protein] dehydratase (n-C18:0) (3HAD180), EC 4.2.1.59
   (R)-3-Hydroxyoctadecanoyl-[acyl-carrier protein] => H2O + trans-octadec-2-enoyl-[acyl-carrier protein]  (cytoplasm)
   MetaNetX MNXR27736

98. enoyl-[acyl-carrier-protein] reductase (NADH) (n-C18:0) (EAR180x), EC 1.3.1.9
   H+ + NADH + trans-octadec-2-enoyl-[acyl-carrier protein] => NAD+ + Octadecanoyl-ACP (n-C18:0ACP)  (cytoplasm)
   Genes: AYS24_RS02375
   MetaNetX MNXR27738

99. Fatty Acid Synthase Polyunsaturated Fatty Acid Biosynthesis (r1314), EC 2.3.1.85
   3-Oxostearoyl-ACP + H+ + NADPH => 3-Hydroxystearoyl-ACP + NADP+  (cytoplasm)
   Genes: WP_001160858.1
   MetaNetX MNXR68187

Genes: AYS24_RS04630, AYS24_RS03545, WP_001160858.1, AYS24_RS02410, AYS24_RS04620, AYS24_RS02375